Squalene and cholesterol synthesis in Bacillus cereus BAG5O 1
Subsystem of AGORA2 Bacillus cereus BAG5O 1, a genome-scale metabolic model of Bacillus cereus BAG5O 1, version 2.01. It holds 4 reactions and 7 genes.

- (R)-5-Diphosphomevalonate + ATP -> ADP + Carbon dioxide + Isopentenyl diphosphate + hydrogenphosphate in the cytosol. Diphosphomevalonate Decarboxylase, Cytosol, encoded by WP_000252625.1.
- Isopentenyl diphosphate <-> Dimethylallyl diphosphate in the cytosol. Isopentenyl-Diphosphate D-Isomerase (EC 5.3.3.2), encoded by IEC_RS03720.
- Farnesyl diphosphate <-> alpha-Farnesene + Diphosphate in the cytosol. (2E,6E)-farnesyl-diphosphate diphosphate-lyase(alpha-farnesene-forming), encoded by WP_001269353.1 or IEC_RS10530 or WP_001269419.1 or IEC_RS03805.
- 2 proton + Hydroxymethylglutaryl-CoA + 2 Nicotinamide adenine dinucleotide - reduced -> Coenzyme A + (R)-mevalonate + 2 Nicotinamide adenine dinucleotide in the cytosol. Hydroxymethylglutaryl CoA reductase (ir) (EC 1.1.1.88), encoded by IEC_RS08540.

Genes: WP_000252625.1, WP_001269353.1, IEC_RS10530, WP_001269419.1, IEC_RS03805, IEC_RS08540, IEC_RS03720